Gut microbiome atlas model msp_0626: Amino sugar and nucleotide sugar metabolism
Organism: Citrobacter portucalensis (metagenomic species pangenome msp_0626)
16 reactions.
The model file names no subsystems; reactions are grouped by the subsystem or pathway that their identifiers have in BiGG, VMH, KEGG or MetaCyc, so a group may be only a fragment of its pathway.

1. Hexosaminidase, EC 3.2.1.52
   H2O + Chitobiose => 2 N-Acetyl-D-glucosamine  (cytosol)

2. Protein-N(pai)-phosphohistidine:sugar N(pai)-phosphotransferase, EC 2.7.1.69
   H+ + N-Acetyl-D-glucosamine + Protein N-pros-phosphohistidine => N-Acetyl-D-glucosamine 6-phosphate + Protein histidine  (cytosol)

3. N-Acetyl-D-glucosamine-6-phosphate amidohydrolase, EC 3.5.1.25
   H2O + N-Acetyl-D-glucosamine 6-phosphate => Acetate + D-Glucosamine phosphate  (cytosol)

4. D-Glucosamine-6-phosphate ketol-isomerase(deaminating), EC 3.5.99.6
   H2O + D-Glucosamine phosphate <=> NH3 + D-fructose-6-phosphate  (cytosol)

5. D-Glucosamine 1-phosphate 1,6-phosphomutase, EC 5.4.2.10, 5.4.2.2
   D-Glucosamine1-phosphate <=> D-Glucosamine phosphate  (cytosol)

6. N-Acetyl-D-glucosamine 6-phosphate 2-epimerase, EC 5.1.3.9
   N-Acetyl-D-glucosamine 6-phosphate <=> N-Acetylmannosamine 6-phosphate  (cytosol)

7. CDPglucose 4,6-hydro-lyase, EC 4.2.1.45
   CDP-glucose => H2O + CDP-4-dehydro-6-deoxy-D-glucose  (cytosol)

8. CDP-4-dehydro-3,6-dideoxy-D-glucose:NAD+ 3-oxydoreductase, EC 1.17.1.1
   NADH + H+ + CDP-4-dehydro-6-deoxy-D-glucose => H2O + NAD + CDP-4-dehydro-3,6-dideoxy-D-glucose  (cytosol)

9. CDP-4-dehydro-3,6-dideoxy-D-glucose:NADP+ 3-oxydoreductase, EC 1.17.1.1
   NADPH + H+ + CDP-4-dehydro-6-deoxy-D-glucose => H2O + NADP + CDP-4-dehydro-3,6-dideoxy-D-glucose  (cytosol)

10. Acetyl-CoA:D-glucosamine-1-phosphate N-acetyltransferase, EC 2.3.1.157, 2.3.1.4
   Acetyl-CoA + D-Glucosamine1-phosphate => CoA + H+ + N-Acetyl-D-glucosamine1-phosphate  (cytosol)

11. UTP:N-acetyl-alpha-D-glucosamine-1-phosphate uridylyltransferase, EC 2.7.7.23
   UTP + N-Acetyl-D-glucosamine1-phosphate <=> PPi + UDP-N-acetylglucosamine  (cytosol)

12. UDP-N-acetyl-D-glucosamine 4-epimerase, EC 5.1.3.7
   UDP-N-acetylglucosamine <=> UDP-N-acetyl-D-galactosamine  (cytosol)

13. Phosphoenolpyruvate:UDP-N-acetyl-D-glucosamine, EC 2.5.1.7
   UDP-N-acetylglucosamine + Phosphoenolpyruvate <=> Phosphate + H+ + UDP-N-acetylglucosamine enolpyruvate  (cytosol)

14. UDP-N-acetylmuramate:NADP+ oxidoreductase, EC 1.1.1.158
   NADH + H+ + UDP-N-acetylglucosamine enolpyruvate => NAD + UDP-MurNAc  (cytosol)

15. UDP-N-acetylmuramate:NADP+ oxidoreductase, EC 1.1.1.158
   NADPH + H+ + UDP-N-acetylglucosamine enolpyruvate => NADP + UDP-MurNAc  (cytosol)

16. rxn07476, EC 2.7.8.-
   Undecaprenylphosphate + UDP-L-Ara4FN <=> UDP + Undecaprenyl phosphate alpha-L-Ara4FN  (cytosol)